glycerolipid metabolism in an organism or community that the file does not name
Subsystem of Model Exported from COBRA Toolbox (emilpaulitz/PCM), a genome-scale metabolic model of an organism or community that the file does not name. It holds 5 reactions and 8 genes.

1. glycerol:NAD+ oxidoreductase (R01036), EC 1.1.1.21, 1.1.1.72
   NAD+ + Glycerol => NADH + H+, proton + D-Glyceraldehyde  (chloroplast)
   Genes: GRMZM2G059314_T07.CDS or GRMZM2G059314_T01.CDS or GRMZM2G059314_T05.CDS or GRMZM2G059314_T02.CDS
   Note: Evidence and GPR from Uniprot or BRENDA

2. UDP-sulfoquinovose synthase (SQD1), EC 3.13.1.1
   UDP-Glucose + H+, proton + Sulfite => H2O, water + UDP-6-sulfoquinovose  (chloroplast)
   Genes: ATSah_0_4G41340

3. D-glyceraldehyde:NAD+ oxidoreductase (R01752), EC 1.2.1.3
   H2O, water + NAD+ + D-Glyceraldehyde => NADH + 2 H+, proton + Glycerate  (chloroplast)
   Genes: At4g34240
   Note: Imported from aragem model, gpr from Uniprot

4. ATP:glycerol 3-phosphotransferase (R00847), EC 2.7.1.30
   Adenosine 5-triphosphate + Glycerol <=> Adenosine 5-diphosphate + H+, proton + sn-Glycerol 3-phosphate  (chloroplast)
   Genes: Potri.009G122300 or Potri.003G030900
   Note: Evidence and GPR from Uniprot or BRENDA

5. glycerol:NADP+ oxidoreductase (R01041), EC 1.1.1.2, 1.1.1.21, 1.1.1.372, 1.1.1.72
   NADP+ + Glycerol => NADPH + H+, proton + D-Glyceraldehyde  (chloroplast)
   Genes: GRMZM2G059314_T07.CDS or GRMZM2G059314_T01.CDS or GRMZM2G059314_T05.CDS or GRMZM2G059314_T02.CDS
   Note: Evidence and GPR from Uniprot or BRENDA